Flagellar assembly - Streptococcus pneumoniae G54 (serotype 19F)
KEGG pathway spx02040
Organism: Streptococcus pneumoniae G54 (serotype 19F) (Prokaryotes > Bacteria > Bacilli > Streptococcus)
Genes are placed on KEGG's reference pathway by orthology. The organism may not use every step.
Class: Cellular Processes > Cell motility

Genes
  SPG_0150: ABC transporter ATP-binding protein/substrate-binding protein [K02424]
  rpoD (SPG_0994): RNA polymerase sigma factor RpoD [K03086]
